bin_45 (msysbio/microbetag): Transport
Organism: an organism or community that the file does not name
72 reactions and 7 genes.
The model file names no subsystems; reactions are grouped by the subsystem or pathway that their identifiers have in BiGG, VMH, KEGG or MetaCyc, so a group may be only a fragment of its pathway.

- Pb [cytosol] + H2O [cytosol] + ATP [cytosol] → Phosphate [cytosol] + Pb [extracellular space] + ADP [cytosol] + H+ [cytosol]. Lead (Pb+2) ABC transporter, encoded by bin_45.peg.252.
- L-alanylglycine [extracellular space] + H2O [cytosol] + ATP [cytosol] → L-alanylglycine [cytosol] + ADP [cytosol] + Phosphate [cytosol] + H+ [cytosol]. oligopeptide-transporting ATPase (EC 3.6.3.23, 3.A.1.5.-), encoded by bin_45.peg.236.
- ala-L-Thr-L [extracellular space] + H2O [cytosol] + ATP [cytosol] → ala-L-Thr-L [cytosol] + ADP [cytosol] + Phosphate [cytosol] + H+ [cytosol]. Dipeptide transport via ABC system (ala-thr) (EC 3.A.1.5.-), encoded by bin_45.peg.236.
- ala-L-glu-L [extracellular space] + H2O [cytosol] + ATP [cytosol] → ala-L-glu-L [cytosol] + ADP [cytosol] + Phosphate [cytosol] + H+ [cytosol]. Dipeptide transport via ABC system (ala-glu) (EC 3.A.1.5.-), encoded by bin_45.peg.236.
- Cd2+ [cytosol] + H2O [cytosol] + ATP [cytosol] → Cd2+ [extracellular space] + ADP [cytosol] + Phosphate [cytosol] + H+ [cytosol]. Cadmium-translocating P-type ATPase (EC 3.6.3.3, 3.6.3.46, 3.A.3.-.-), encoded by bin_45.peg.252.
- Cys-Gly [extracellular space] + H2O [cytosol] + ATP [cytosol] → Cys-Gly [cytosol] + ADP [cytosol] + Phosphate [cytosol] + H+ [cytosol]. oligopeptide-transporting ATPase (EC 3.6.3.23, 3.A.1.5.-), encoded by bin_45.peg.236.
- Gly-Met [extracellular space] + H2O [cytosol] + ATP [cytosol] → Gly-Met [cytosol] + ADP [cytosol] + Phosphate [cytosol] + H+ [cytosol]. oligopeptide-transporting ATPase (EC 3.6.3.23, 3.A.1.5.-), encoded by bin_45.peg.236.
- 0.5 O2 [cytosol] + Ubiquinol-8 [cytosol] + 2.5 H+ [cytosol] → 2.5 H+ [extracellular space] + Ubiquinone-8 [cytosol] + H2O [cytosol]. cytochrome oxidase bo3 (ubiquinol-8: 2.5 protons), encoded by bin_45.peg.523 or bin_45.peg.521 or bin_45.peg.524 or bin_45.peg.522.
- ala-L-asp-L [extracellular space] + H2O [cytosol] + ATP [cytosol] → ala-L-asp-L [cytosol] + ADP [cytosol] + Phosphate [cytosol] + H+ [cytosol]. oligopeptide-transporting ATPase (EC 3.6.3.23, 3.A.1.5.-), encoded by bin_45.peg.236.
- Gly-Phe [extracellular space] + H2O [cytosol] + ATP [cytosol] → ADP [cytosol] + Phosphate [cytosol] + H+ [cytosol] + Gly-Phe [cytosol]. Gly-Phe ABC transporters (EC 3.A.1.5.-), encoded by bin_45.peg.236.
- Gly-Cys [extracellular space] + H2O [cytosol] + ATP [cytosol] → ADP [cytosol] + Phosphate [cytosol] + H+ [cytosol] + Gly-Cys [cytosol]. Gly-Cys ABC transporters (EC 3.A.1.5.-), encoded by bin_45.peg.236.
- Gly-Gln [extracellular space] + H2O [cytosol] + ATP [cytosol] → ADP [cytosol] + Phosphate [cytosol] + H+ [cytosol] + Gly-Gln [cytosol]. oligopeptide-transporting ATPase (EC 3.6.3.23, 3.A.1.5.-), encoded by bin_45.peg.236.
- Gly-Tyr [extracellular space] + H2O [cytosol] + ATP [cytosol] → ADP [cytosol] + Phosphate [cytosol] + H+ [cytosol] + Gly-Tyr [cytosol]. Gly-Try ABC transporters (EC 3.A.1.5.-), encoded by bin_45.peg.236.
- Hg2+ [cytosol] + H2O [cytosol] + ATP [cytosol] → Hg2+ [extracellular space] + ADP [cytosol] + Phosphate [cytosol] + H+ [cytosol]. Mercury (Hg+2) ABC transporter (periplasm), encoded by bin_45.peg.252.
- Ala-Leu [extracellular space] + H2O [cytosol] + ATP [cytosol] → ADP [cytosol] + Phosphate [cytosol] + H+ [cytosol] + Ala-Leu [cytosol]. oligopeptide-transporting ATPase (EC 3.6.3.23, 3.A.1.5.-), encoded by bin_45.peg.236.
- gly-asp-L [extracellular space] + H2O [cytosol] + ATP [cytosol] → ADP [cytosol] + Phosphate [cytosol] + H+ [cytosol] + gly-asp-L [cytosol]. oligopeptide-transporting ATPase (EC 3.6.3.23), encoded by bin_45.peg.236.
- 0.5 O2 [cytosol] + 2 H+ [cytosol] + Menaquinol 8 [cytosol] → H2O [cytosol] + 2 H+ [extracellular space] + Menaquinone 8 [cytosol]. cytochrome oxidase bd (menaquinol-8: 2 protons) (periplasm), encoded by bin_45.peg.524 or bin_45.peg.522 or bin_45.peg.521 or bin_45.peg.523.
- gly-pro-L [extracellular space] + H2O [cytosol] + ATP [cytosol] → ADP [cytosol] + Phosphate [cytosol] + H+ [cytosol] + gly-pro-L [cytosol]. Dipeptide transport via ABC system (gly-pro-L) (EC 3.A.1.5.-), encoded by bin_45.peg.236.
- Gly-Leu [extracellular space] + H2O [cytosol] + ATP [cytosol] → ADP [cytosol] + Phosphate [cytosol] + H+ [cytosol] + Gly-Leu [cytosol]. Gly-Leu ABC transporters (EC 3.A.1.5.-), encoded by bin_45.peg.236.
- gly-glu-L [extracellular space] + H2O [cytosol] + ATP [cytosol] → ADP [cytosol] + Phosphate [cytosol] + H+ [cytosol] + gly-glu-L [cytosol]. Dipeptide transport via ABC system (gly-glu), encoded by bin_45.peg.236.
- Ala-Gln [extracellular space] + H2O [cytosol] + ATP [cytosol] → ADP [cytosol] + Phosphate [cytosol] + H+ [cytosol] + Ala-Gln [cytosol]. oligopeptide-transporting ATPase (EC 3.6.3.23, 3.A.1.5.-), encoded by bin_45.peg.236.
- met-L-ala-L [extracellular space] + H2O [cytosol] + ATP [cytosol] → ADP [cytosol] + Phosphate [cytosol] + H+ [cytosol] + met-L-ala-L [cytosol]. Dipeptide transport via ABC system (met-ala) (EC 3.A.1.5.-), encoded by bin_45.peg.236.
- gly-asn-L [extracellular space] + H2O [cytosol] + ATP [cytosol] → gly-asn-L [cytosol] + ADP [cytosol] + Phosphate [cytosol] + H+ [cytosol]. Dipeptide transport via ABC system (gly-asn) (EC 3.A.1.5.-), encoded by bin_45.peg.236.
- K+ [extracellular space] ⇌ K+ [cytosol]. Potassium uptake (EC 1.A.1.-.-), encoded by bin_45.peg.541.
- Ala-His [extracellular space] + H2O [cytosol] + ATP [cytosol] → ADP [cytosol] + Phosphate [cytosol] + H+ [cytosol] + Ala-His [cytosol]. oligopeptide-transporting ATPase (EC 3.6.3.23, 3.A.1.5.-), encoded by bin_45.peg.236.
- H2O [cytosol] → H2O [extracellular space]. H2Ot5, no gene assigned.
- Mg [extracellular space] + H2O [cytosol] + ATP [cytosol] → Mg [cytosol] + ADP [cytosol] + Phosphate [cytosol] + H+ [cytosol]. Mg2+-importing ATPase (EC 3.6.3.2, 7.2.2.m), no gene assigned.
- fe3 [extracellular space] + H2O [cytosol] + ATP [cytosol] → fe3 [cytosol] + ADP [cytosol] + Phosphate [cytosol] + H+ [cytosol]. ATP phosphohydrolase (ferric-ion-transporting) (EC 3.6.3.30, 7.2.2.e), no gene assigned.
- O2 [extracellular space] ⇌ O2 [cytosol]. O2 transport via diffusion, no gene assigned.
- Methanol [extracellular space] ⇌ Methanol [cytosol]. Methanol diffusion, no gene assigned.
- CO2 [extracellular space] ⇌ CO2 [cytosol]. CO2 transporter via diffusion, no gene assigned.
- H+ [extracellular space] + 4-Hydroxybenzoate [extracellular space] → 4-Hydroxybenzoate [cytosol] + H+ [cytosol]. 4-Hydroxybenzoate transport via proton symport, no gene assigned.
- AMP [extracellular space] + H+ [extracellular space] → AMP [cytosol] + H+ [cytosol]. AMP transport in/out via proton symport, no gene assigned.
- H+ [extracellular space] + Glycogen [extracellular space] → Glycogen [cytosol] + H+ [cytosol]. Glycogen transport via proton symport, no gene assigned.
- H+ [extracellular space] + Putrescine [extracellular space] → H+ [cytosol] + Putrescine [cytosol]. Transport of putrescine, extracellular, no gene assigned.
- Ca2+ [extracellular space] + H+ [cytosol] → Ca2+ [cytosol] + H+ [extracellular space]. calcium transport in/out via proton antiporter (EC 2.A.19.-.-), no gene assigned.
- GTP [extracellular space] → GTP [cytosol]. GTP transport via diffusion (extracellular to periplasm), no gene assigned.
- ddca [extracellular space] → ddca [cytosol]. Fatty acid (dodecanoate) transport via facilitated irreversible diffusion (extracellular to periplasm), no gene assigned.
- 7-8-Diaminononanoate [cytosol] + H+ [cytosol] → H+ [extracellular space] + 7-8-Diaminononanoate [extracellular space]. Transport of 7,8-diaminononanoate, extracellular, no gene assigned.
- S-Adenosyl-L-methionine [extracellular space] + H+ [extracellular space] → S-Adenosyl-L-methionine [cytosol] + H+ [cytosol]. S-adenosylmethionine permease SAM3, no gene assigned.
- 2 H+ [extracellular space] + Dephospho-CoA [extracellular space] → 2 H+ [cytosol] + Dephospho-CoA [cytosol]. Dephospho-CoA transporter, no gene assigned.
- H+ [extracellular space] + L-Isoleucine [extracellular space] → H+ [cytosol] + L-Isoleucine [cytosol]. Branched chain amino acid:H+ symporter (Isoleucine), no gene assigned.
- TTP [extracellular space] → TTP [cytosol]. dTTP reversible uniport, no gene assigned.
- H2O [cytosol] + ATP [cytosol] + Spermidine [extracellular space] → ADP [cytosol] + Phosphate [cytosol] + H+ [cytosol] + Spermidine [cytosol]. spermidine transport via ABC system (EC 3.6.3.31), no gene assigned.
- L-Arginine [extracellular space] + H+ [extracellular space] → L-Arginine [cytosol] + H+ [cytosol]. ARGt2, no gene assigned.
- H+ [extracellular space] + Riboflavin [extracellular space] → H+ [cytosol] + Riboflavin [cytosol]. riboflavin transport in via proton symport, no gene assigned.
- H2O [cytosol] + ATP [cytosol] + Heme [extracellular space] → ADP [cytosol] + Phosphate [cytosol] + Heme [cytosol] + H+ [cytosol]. Heme transport via ABC system, no gene assigned.
- H+ [extracellular space] + Cytosine [extracellular space] → Cytosine [cytosol] + H+ [cytosol]. cytosine transport in via proton symport, no gene assigned.
- H+ [extracellular space] + Thiamin [extracellular space] → Thiamin [cytosol] + H+ [cytosol]. Thiamine transporter, no gene assigned.
- L-Lysine [extracellular space] + H+ [extracellular space] → L-Lysine [cytosol] + H+ [cytosol]. L-lysine transport in via proton symport (periplasm), no gene assigned.
- Zn2+ [extracellular space] + H+ [cytosol] + K+ [cytosol] → Zn2+ [cytosol] + H+ [extracellular space] + K+ [extracellular space]. ZN2t4, no gene assigned.
- L-Tryptophan [extracellular space] + H+ [extracellular space] → L-Tryptophan [cytosol] + H+ [cytosol]. L-tryptophan transport in via proton symport (EC 2.A.3.1.-), no gene assigned.
- NADP [extracellular space] → NADP [cytosol]. NADP transporter, no gene assigned.
- H+ [extracellular space] + Myristic acid [extracellular space] → Myristic acid [cytosol] + H+ [cytosol]. Tetradecanoate transport via proton symport, no gene assigned.
- Mn2+ [extracellular space] + H+ [extracellular space] → Mn2+ [cytosol] + H+ [cytosol]. manganese transport in via proton symport (EC 2.A.55.-.-), no gene assigned.
- Co2+ [extracellular space] → Co2+ [cytosol]. cobalt (Co+2) transport via diffusion (extracellular to periplasm), no gene assigned.
- H+ [extracellular space] + 8-Amino-7-oxononanoate [extracellular space] → H+ [cytosol] + 8-Amino-7-oxononanoate [cytosol]. Transport of 8-amino-7-oxononanoate, extracellular, no gene assigned.
- Sulfate [extracellular space] + H+ [extracellular space] → Sulfate [cytosol] + H+ [cytosol]. sulfate transport in via proton symport (EC 2.A.53.-.-), no gene assigned.
- H2O [cytosol] + ATP [cytosol] + meso-2,6-Diaminopimelate [extracellular space] → ADP [cytosol] + Phosphate [cytosol] + H+ [cytosol] + meso-2,6-Diaminopimelate [cytosol]. M-diaminopimelic acid ABC transport (periplasm) (EC 7.4.2.-), no gene assigned.
- H+ [extracellular space] + Folate [extracellular space] → H+ [cytosol] + Folate [cytosol]. folate transport via proton simport, no gene assigned.
- H+ [extracellular space] + Adenine [extracellular space] → H+ [cytosol] + Adenine [cytosol]. adenine transport in via proton symport, no gene assigned.
- 2-Oxobutyrate [cytosol] → 2-Oxobutyrate [extracellular space]. 2obut transporter (mitochondrial), no gene assigned.
- 1,2-Diacyl-sn-glycerol dioctadecanoyl [extracellular space] → 1,2-Diacyl-sn-glycerol dioctadecanoyl [cytosol]. 1,2 diacylglycerol transport via flipping (periplasm to cytoplasm, n-C18:0), no gene assigned.
- H2O [cytosol] + ATP [cytosol] + GSH [extracellular space] → ADP [cytosol] + Phosphate [cytosol] + GSH [cytosol] + H+ [cytosol]. Reduced glutathione via ABC system (periplasm) (EC 7.4.2.i), no gene assigned.
- H2O [cytosol] + ATP [cytosol] + Ala-Ala [extracellular space] → ADP [cytosol] + Phosphate [cytosol] + H+ [cytosol] + Ala-Ala [cytosol]. D-alanyl-D-alanine (DalaDala) transport via ABC system (periplasm) (EC 3.6.3.23), no gene assigned.
- H+ [cytosol] + 2 Cl- [extracellular space] → H+ [extracellular space] + 2 Cl- [cytosol]. Chloride/proton antiport, no gene assigned.
- 2 H+ [cytosol] + Mg [extracellular space] → 2 H+ [extracellular space] + Mg [cytosol]. magnesium (Mg+2) transport in/out via proton antiport (periplasm), no gene assigned.
- H+ [cytosol] + fe3 [extracellular space] → H+ [extracellular space] + fe3 [cytosol]. TRANS-RXNBWI-115525, no gene assigned.
- H+ [extracellular space] + Fe2+ [extracellular space] → H+ [cytosol] + Fe2+ [cytosol]. Transport of Fe2+, no gene assigned.
- Succinate [extracellular space] + 2 H+ [extracellular space] → Succinate [cytosol] + 2 H+ [cytosol]. succinate transport via proton symport (2 H), no gene assigned.
- Cu2+ [extracellular space] + H2O [cytosol] + ATP [cytosol] → Cu2+ [cytosol] + ADP [cytosol] + Phosphate [cytosol] + H+ [cytosol]. Copper transport via ABC system, encoded by bin_45.peg.252.
- H2O [cytosol] + ATP [cytosol] + Cu2+ [cytosol] → ADP [cytosol] + Phosphate [cytosol] + Cu2+ [extracellular space] + H+ [cytosol]. Copper-transporting ATPase (EC 3.6.3.-, 3.6.3.4, 3.A.3.-.-), encoded by bin_45.peg.252.